Exchange/demand reactions in Homo sapiens (part 1 of 2)
Subsystem of ecModel_batch (SysBioChalmers/EnzymeConstrained_humanModels), a genome-scale metabolic model of Homo sapiens. It holds 1416 reactions and 9 genes.

1. Serpin Peptidase Inhibitor, Clade A (Alpha-1 Antiproteinase, Antitrypsin), Member 1 Protein Assembly
   26 alanine + 7 arginine + 19 asparagine + 24 aspartate + 1672 ATP + 3 cysteine + 32 glutamate + 18 glutamine + 24 glycine + 1672 H2O + 13 histidine + 20 isoleucine + 51 leucine + 34 lysine + 10 methionine + 27 phenylalanine + 19 proline + 25 serine + 30 threonine + 3 tryptophan + 6 tyrosine + 27 valine => 1254 ADP + 418 AMP + antitrypsin + 1254 Pi + 418 PPi  (cytosol)
   Genes: SERPINA1

2. NADH Dehydrogenase (Ubiquinone) 1, AlphaBeta Subcomplex, 1 Protein Assembly
   11 alanine + 9 arginine + asparagine + 8 aspartate + 496 ATP + 2 cysteine + 5 glutamate + 7 glutamine + 6 glycine + 496 H2O + histidine + 4 isoleucine + 20 leucine + 4 lysine + 5 methionine + 3 phenylalanine + 9 proline + 8 serine + 6 threonine + 4 tyrosine + 11 valine => 372 ADP + 124 AMP + apo-[ACP] + 372 Pi + 124 PPi  (cytosol)
   Genes: NDUFAB1

3. Acp Protein Assembly
   3 alanine + arginine + asparagine + 13 aspartate + 348 ATP + cysteine + 9 glutamate + 3 glutamine + 3 glycine + 348 H2O + histidine + 8 isoleucine + 10 leucine + 7 lysine + 5 methionine + 3 phenylalanine + 5 proline + 3 serine + threonine + 4 tyrosine + 6 valine => 261 ADP + 87 AMP + mitoApo-[ACP] + 261 Pi + 87 PPi  (mitochondria)
   Genes: NDUFAB1

4. Apo-Cib Protein Assembly
   5 alanine + 4 arginine + asparagine + 4 aspartate + 332 ATP + 8 glutamate + 3 glutamine + 3 glycine + 332 H2O + 4 isoleucine + 12 leucine + 9 lysine + 2 methionine + 4 phenylalanine + 4 proline + 9 serine + 3 threonine + tryptophan + 7 valine => 249 ADP + 83 AMP + apoC1 + 249 Pi + 83 PPi  (cytosol)
   Genes: APOC1

5. Adf Protein Assembly, EC 3.1.1.13
   8 alanine + 3 asparagine + 7 aspartate + 420 ATP + 5 cysteine + 10 glutamate + 5 glutamine + 5 glycine + 420 H2O + histidine + 4 isoleucine + 6 leucine + 12 lysine + 3 methionine + 9 phenylalanine + 3 proline + 7 serine + 4 threonine + tryptophan + tyrosine + 11 valine => 315 ADP + 105 AMP + 315 Pi + 105 PPi + thioredoxin  (cytosol)
   Genes: TXN

6. Mtrx Protein Assembly, EC 3.1.1.13
   11 alanine + 9 arginine + 4 asparagine + 12 aspartate + 664 ATP + 3 cysteine + 6 glutamate + 10 glutamine + 10 glycine + 664 H2O + 3 histidine + 9 isoleucine + 15 leucine + 11 lysine + 4 methionine + 6 phenylalanine + 12 proline + 8 serine + 12 threonine + 2 tryptophan + 2 tyrosine + 17 valine => 498 ADP + 166 AMP + 498 Pi + 166 PPi + thioredoxin  (cytosol)
   Genes: TXN2

7. Albumin Protein Assembly
   63 alanine + 27 arginine + 17 asparagine + 36 aspartate + 2436 ATP + 35 cysteine + 62 glutamate + 20 glutamine + 13 glycine + 2436 H2O + 16 histidine + 9 isoleucine + 64 leucine + 60 lysine + 7 methionine + 35 phenylalanine + 24 proline + 28 serine + 29 threonine + 2 tryptophan + 19 tyrosine + 43 valine => 1827 ADP + 609 AMP + 1827 Pi + 609 PPi + albumin  (cytosol)
   Genes: ALB

8. Glycogenin Protein Assembly (No1)
   22 alanine [cytosol] + 12 arginine [cytosol] + 12 asparagine [cytosol] + 26 aspartate [cytosol] + 1400 ATP [cytosol] + 6 cysteine [cytosol] + 15 glutamate [cytosol] + 14 glutamine [cytosol] + 18 glycine [cytosol] + 1400 H2O [cytosol] + 9 histidine [cytosol] + 12 isoleucine [cytosol] + 39 leucine [cytosol] + 18 lysine [cytosol] + 8 methionine [cytosol] + 20 phenylalanine [cytosol] + 15 proline [cytosol] + 31 serine [cytosol] + 25 threonine [cytosol] + 7 tryptophan [cytosol] + 13 tyrosine [cytosol] + 28 valine [cytosol] + 0.015179 prot_P46976 [extracellular] => 1050 ADP [cytosol] + 350 AMP [cytosol] + glycogenin [cytosol] + 1050 Pi [cytosol] + 350 PPi [cytosol]
   Genes: GYG1

9. Alkaline Ceramidase 1 (Acer1) Or Alkaline Ceramidase 3 (Acer3) (No1)
   H2O [endoplasmic reticulum] + dihydroceramide pool [endoplasmic reticulum] + 1.6614e-07 prot_Q9NUN7 [extracellular] => sphinganine [endoplasmic reticulum] + R Total [endoplasmic reticulum]
   Genes: ACER3

10. Alkaline Ceramidase 2 (Acer2) Or Alkaline Ceramidase 3 (Acer3) (arm)
   ceramide pool + H2O => pmet_ACER21g  (Golgi apparatus)
   Genes: ACER3 or ACER2

11. Alkaline Ceramidase 2 (Acer2) Or Alkaline Ceramidase 3 (Acer3) (No1)
   1.6614e-07 prot_Q9NUN7 [extracellular] + pmet_ACER21g [Golgi apparatus] => sphingosine [Golgi apparatus] + R Total [Golgi apparatus]
   Genes: ACER3

12. Alkaline Ceramidase 2 (Acer2) Or Alkaline Ceramidase 3 (Acer3) (No2)
   3.0466e-05 prot_Q5QJU3 [extracellular] + pmet_ACER21g [Golgi apparatus] => sphingosine [Golgi apparatus] + R Total [Golgi apparatus]
   Genes: ACER2

Boundary reactions, extracellular, leaves the system: benzo[a]pyrene; naphthalene; aflatoxin B1; trichloroethene; bromobenzene; 7,12-dimethylbenz[a]anthracene; 4-(n-nitrosomethylamino)-1-(3-pyridyl)-1-butanone; 1-nitronaphthalene; 1,1-dichloroethylene; 1,2-dibromoethane; chylomicron; propanoate; butyrate; valeric acid; hexanoic acid; heptylic acid; octanoic acid; nonanoic acid; decanoic acid; undecylic acid; NEFA blood pool in; glucose; linoleate; linolenate; histidine; isoleucine; leucine; lysine; methionine; phenylalanine; threonine; tryptophan; valine; H2O; O2; VLDL; chylomicron remnant; VLDL remnant; LDL remnant; CO2; alanine; asparagine; glutamine; tyrosine; cysteine; arginine; glycine; proline; serine; aspartate; glutamate; Pi; NH3; sulfate; urate; Fe2+; Na+; HCO3-; H+; zinc; K+; Ca2+; choline; ethanolamine; glycerol; acetate; ornithine; 4-aminobutyrate; dopamine; noradrenaline; 5-hydroxy-L-tryptophan; adrenaline; Fe3+; D-aspartate; D-alanine; ethanol; 5-formyl-THF; PNP; thiamin-P; thiamin-PPP; heme; biotin; biocytin; heparan sulfate proteoglycan; keratan sulfate I; keratan sulfate I, degradation product 1; keratan sulfate II (core 2-linked); keratan sulfate II (core 4-linked); chondroitin sulfate A (GalNAc4S-GlcA) proteoglycan; chondroitin sulfate B - dermatan sulfate (IdoA2S-GalNAc4S) proteoglycan; chondroitin sulfate C (GalNAc6S-GlcA) proteoglycan; chondroitin sulfate D (GlcNAc6S-GlcA2S) proteoglycan; chondroitin sulfate E (GalNAc4,6diS-GlcA) proteoglycan; hyaluronate; de-Fuc form of PA6; PA6; n2m2nmasn; estradiol-17beta 3-glucuronide; acetoacetate; pyruvate; (R)-3-hydroxybutanoate; L-lactate; D-lactate; mannose; fructose; galactose; riboflavin; pantothenate; folate; chloride; alpha-tocopherol; alpha-tocotrienol; gamma-tocopherol; gamma-tocotrienol; ITP; dITP; ascorbate; thiamin; hydrogen-cyanide; homoserine; oxalate; chitin-component; lipoic acid; glucosamine; selenate; 2-acetyl-1-alkyl-sn-glycero-3-phosphocholine; citrulline; glycophosphatidylinositol-(GPI)-anchored-protein-precursor; 10-formyl-THF; 10-formyl-THF-glu(5); 10-formyl-THF-glu(6); 10-formyl-THF-glu(7); 2-hydroxybutyrate; L-dopa; cGMP; 5alpha-dihydrotestosterone-glucuronide; pentaglutamyl-folate(DHF); 5-methyl-THF; pentaglutamyl-folate(THF); hexaglutamyl-folate(DHF); hexaglutamyl-folate(THF); heptaglutamyl-folate(DHF); heptaglutamyl-folate(THF); acetone; acetylcholine; adenine; adenosine; ADP; etiocholan-3alpha-ol-17-one 3-glucuronide; 1-alkyl-2-lysoglycerol-3-phosphocholine.

Boundary reactions, extracellular, leaves the system: AKG; beta-alanine; AMP; androsterone-glucuronide; 20alpha-hydroxy-4-pregnen-3-one; aquacob(III)alamin; L-arabinose; bilirubin-bisglucuronoside; bilirubin-monoglucuronoside; cAMP; cys-gly; cholate; glycocholate; taurocholate; glycochenodeoxycholate; taurochenodeoxycholate; cholesterol; citrate; CMP; creatine; cytosine; L-carnitine; cytidine; deoxycytidine; deoxyadenosine; deoxyguanosine; dehydroascorbic acid; dehydroepiandrosterone sulfate; dihydrofolate; digalactosylceramidesulfate; deoxyinosine; deoxyuridine; ebastine; 16-glucuronide-estriol; estrone-glucuronide; estrone 3-sulfate; formate; 6-deoxy-L-galactose; (5-L-glutamyl)-L-amino acid; GDP; GMP; GQ1b; guanosine; GSSG; GSH; GTP; guanine; H2O2; hypoxanthine; IDP; IMP; inositol; inosine; cystine; leukotriene C4; LTD4; leukotriene E4; maltose; maltotriose; methanol; O2-; hydroxide; progesterone; D-proline; prostaglandin E1; prostaglandin E2; prostaglandin F2alpha; pyridoxamine; retinoate; sphingosine-1-phosphate; serotonin; sucrose; D-tagatose; taurine; THF; thymine; thymidine; thyroxine; trehalose; triiodothyronine; testosterone glucuronide; UDP; UMP; uracil; urea; uridine; UTP; 16-hydroxyhexadecanoic acid; galactosylglycerol; maltodecaose; XTP; etiocholanolone; ADP-glucose; ADP-mannose; hyodeoxycholate; 4-nitrophenyl-phosphate; 5-L-gamma-glutamyl; D-glucitol; spermine dialdehyde; coproporphyrin I; coproporphyrin III; spermine; adrenic acid; eicosanoate; arachidonate; ATP; DPA; DHA; 1,2-diacylglycerol-LD-TAG pool; (4Z,7Z,10Z,13Z,16Z)-DPA; dihomo-gamma-linolenate; omega-3-arachidonic acid; elaidate; glycogenin G4G7; Glycogen, Structure 4 (Glycogenin-1,6-{2[1,4-Glc], [1,4-Glc]}); palmitate; palmitolate; cerotic acid; histamine; margaric acid; lignocerate; (6Z,9Z)-octadecadienoic acid; gamma-linolenate; 2-lysolecithin pool; nervonic acid; stearate; oleate; PC-LD pool; Phytanate; pentadecylic acid; R Total; R Total 2 Position; R Total 3 Position; stearidonic acid; TAG-VLDL pool; (6Z,9Z,12Z,15Z,18Z,21Z)-THA; (9Z,12Z,15Z,18Z,21Z)-TPA; (6Z,9Z,12Z,15Z,18Z)-TPA; (9Z,12Z,15Z,18Z)-TTA; EPA; myristic acid; cis-vaccenic acid; cholesterol-ester pool; cholest-5-ene-3beta,7alpha,27-triol; 4-aminobutanal; CTP; dGMP; dGTP; glycerone; DHAP.

Boundary reactions, extracellular, leaves the system: dTMP; dTTP; FAD; gamma-glutamyl-beta-cyanoalanine; uroporphyrinogen I; coproporphyrinogen I; gamma-glutamyl-3-aminopropiononitrile; GM2; GM1; PRPP; CDP; dTDP; L-3-cyanoalanine; antichymotrypsin; antitrypsin; apoA1; haptoglobin; chitobiose; Chenodeoxycholate; tauroursodeoxycholate; glycoursodeoxycholate; sulfochenodeoxycholate; glutathionyl-leukotriene C4; S-glutathionyl-2-4-dinitrobenzene; S-glutathionyl-ethacrynic acid; lithocholate; ursodeoxycholate; sulfotaurolithocholate; reverse triiodthyronine; spermine monoaldehyde; spermidine monoaldehyde 2; spermidine dialdehyde; spermidine monoaldehyde 1; maltononaose; 2,3-cyclic-UMP; 3-UMP; ceramide pool; alloxan; hepoxilin A3; cis-erucic acid; behenic acid; trans-4-hydroxy-L-proline; 3alpha,12alpha-dihydroxy-5beta-cholanate; taurodeoxycholate; FMN; SAH; L-cystathionine; kynurenine; quinolinate; 3-hydroxy-L-kynurenine; O-acetylcarnitine; O-propanoylcarnitine; (6Z,9Z)-octadecadienoylcarnitine; octadecenoylcarnitine(5); stearoylcarnitine; L-palmitoylcarnitine; palmitoleoyl-carnitine; 12(S)-HPETE; 15(S)-HPETE; SAM; O-Arachidonoyl Ethanolamine; 13(S)-HPODE; 5beta-cholestane-3alpha,7alpha,12alpha,24s,25-pentol; 15(S)-HETrE; 14,15-DiHETE; C12:0-Ethanolamide, Didecanoyl Ethanolamide; Dihomo-Gamma-Linolenoyl Ethanolamide; Docosahexaenoyl Ethanolamide; Docosatetraenoyl Ethanolamide (22:4, Delta 7, 10, 13, 16); Heptadecanoyl Thanolamide (C17:0); Hexadecenoyl Ethanolamide, C16:1-Ethanolamide (Delta 9); homogentisate; Linoleoyl Ethanolamide; Oleoyl Ethanolamide; 2-Linoleoylglycerophosphocholine; 2-Oleoylglycerophosphocholine; 2-Stearoylglycerophosphocholine; 1-Arachidonoyl-Glycero-3-Phosphocholine; 1-Docosahexaenoylglycerophosphocholine; 1-Eicosadienoylglycerophosphocholine (Delta 11,14); 1-Eicosatrienoylglycerophosphocholine (Delta 11, 14, 17); 1-Heptadecanoylglycerophosphocholine; 1-Linoleoylglycerophosphocholine (Delta 9,12); 1-Myristoylglycerophosphocholine; 1-Pentadecanoylglycerophosphocholine, Sn1-Lpc (15:0); 1-Octadeca-Trienoylglycerophosphocholine, Sn1-Lpc (18:3, Delta 9, 12, 15); 1-Octadeca-Trienoylglycerophosphocholine, Sn1-Lpc (18:3, Delta 6, 9, 12); 1-Nonadecanoylglycerophosphocholine, Sn1-Lpc (19:0); 1-Eicosenoylglycerophosphocholine (Delta 11) ,Sn1-Lpc (20:1); 1-Dihomo-Linolenoylglycerophosphocholine (20:3, Delta 8, 11, 14), Lysopc A C20:3; 1-Eicosatetraenoylglycerophosphocholine (Delta 8, 11, 14, 17), Sn1-Lpc (20:4); 1-Eicosapentenoylglycerophosphocholine (Delta 5, 8, 11, 14, 17), Sn1-Lpc (20:5); 1-Docosatetraenoylglycerophosphocholine (Delta 7, 10, 13, 16), Sn1-Lpc (22:4); 1-Docosapentenoylglycerophosphocholine (Delta 7, 10, 13, 16, 19), Sn1-Lpc (22:5)-W3; 1-Docosapentenoylglycerophosphocholine (Delta 4, 7, 10, 13, 16), Sn1-Lpc (22:5)-W6; 1-Docosahexenoylglycerophosphocholine (Delta 4, 7, 10, 13, 16, 19), Sn1-Lpc (22:6); 1-Lignocericylglycerophosphocholine (24:0), Lysopc A C24; 1-Oleoylglycerophosphocholine (Delta 9); 1-Palmitoylglycerophosphocholine; 1-Palmitoleoylglycerophosphocholine (Delta 9); 1-Stearoylglycerophosphocholine; L-hydroxylysine; 1-Didecanoylglycerophosphoethanolamine (C12:0 Pe); 1-Tridecanoylglycerophosphoethanolamine (C13:0 Pe); 1-Myristoylglycerophosphoethanolamine (C14:0 Pe); 1-Pentadecanoylglycerophosphoethanolamine (C15:0 Pe); 1-Hexadecenoylglycerophosphoethanolamine (C16:1 Pe, Delta 9); 1-Heptadecanoylglycerophosphoethanolamine (C17:0 Pe); 1-Eicosatrienoylglycerophosphoethanolamine (Delta 11, 14, 17), Lpe (20:3); 1-Docosatetraenoyglycerophosphoethanolamine (22:4, Delta 7, 10, 13, 16); 1-Docosahexenoylglyceroethanolamine (Delta 4, 7, 10, 13, 16, 19), Lpe (22:6); 2-Linoleoylglycerophosphoethanolamine; 1-Arachidonoyl-Sn-Glycero-3-Phosphoethanolamine; 1-Dihomo-Linolenoylglycerophosphoethanolamine (20:3, Delta 8, 11, 14); 1-Linoleoylglycerophosphoethanolamine (Delta 9,12); Pentadecanoyl Thanolamide (C15:0); 1-Oleoylglycerophosphoethanolamine (Delta 9); 1-Palmitoylglycerophosphoethanolamine; 1-Stearoylglycerophosphoethanolamine; Palmitoylethanolamide; Sm (D18:0/24:1), Sphingomyelin; Sm (D18:1/14:0), Sphingomyelin; Sm (D18:1/15:0), Sphingomyelin; Sm (D18:1/16:0), Sphingomyelin; Sm (D18:1/16:1), Sphingomyelin; Sm (D18:1/17:0), Sphingomyelin; Sm (D18:1/18:0), Sphingomyelin; Sm (D18:1/18:1), Sphingomyelin; Sm (D18:1/20:0), Sphingomyelin; Sm (D18:1/20:1), Sphingomyelin; Sm (D18:1/21:0), Sphingomyelin; Sm (D18:1/22:0), Sphingomyelin; Sm (D18:1/22:1), Sphingomyelin; Sm (D18:1/23:0), Sphingomyelin; Sm (D18:0/24:0), Sphingomyelin; Sm (D18:0/25:0), Sphingomyelin; Stearoyl Ethanolamide; C14:0-Ethanolamide, Tetradecanoyl Ethanolamide; Tridecanoyl Thanolamide (C13:0); urocanate; 1-Vaccenoyl-Cholesterol, Cholesterol-Ester (18:1, Delta 11); 1-Linoleoyl-Cholesterol, Cholesterol-Ester (18:2, Delta 9, 12); 1-Gamma-Linolenoyl-Cholesterol, Cholesterol-Ester (18:3, Delta 6, 9, 12); Cholesteryl Arachidonate, Cholesterol-Ester (20:4, Delta 5,8,11,14); 1-Timnodnoyl-Cholesterol, Cholesterol-Ester (20:5, Delta 5,8,11,14,17); Cholesteryl Docosahexanoate, Cholesterol-Ester (22:6, Delta 4,7,10,13,16,19); cis-gondoic acid; lauric acid; (9E)-tetradecenoic acid; hippurate.

Boundary reactions, extracellular, leaves the system: P-Cresol; SM pool; N-acetylgalactosamine; N-acetylneuraminate; phosphatidate-LD-TAG pool; 3alpha,7alpha-dihydroxy-5beta-cholestanate; 3alpha,7alpha,12alpha-trihydroxy-5beta-cholestanate; 5beta-cholestane-3alpha,7alpha,26-triol; 7alpha-hydroxycholest-4-en-3-one; 7alpha,12alpha-dihydroxycholest-4-en-3-one; 7-Ketolithocholate; 2-oxobutyrate; PPi; NH4+; putrescine; spermidine; phenylpyruvate; tyramine; 2-hydroxyphenylacetate; succinate semialdehyde; (18R)-HEPE; 5(S)-HEPE; 5,15-DiHETE; 15-deoxy-prostaglandin J2; 11-dehydro-thromboxane B2; tryptamine; N-methylsalsolinol; N-methylhistamine; 1,3-diaminopropane; sphingosine; hexadecenoylcarnitine(9); 5,10-methylene-THF; protoporphyrin; quinonoid dihydrobiopterin; selenomethionine; N1-acetylspermidine; calcitriol; cocaine; Dopamine-4-O-Glucuronide; Dopamine-3-O-Glucuronide; 5-S-glutathionyl-dopamine; GD3; glucosylceramide pool; GM3; GD2; GD1a; 12-Dehydrocholic acid; 12-Oxodeoxycholic acid; 12oxo-3alpha,7alpha-Dihydroxy-5beta-cholan-24-oic acid; 3-Dehydrochenodeoxychollyc acid; 7oxo-3alpha-hydroxy-5beta-cholan-24-oic acid; 3-Dehydrocholic acid; 3oxo-7alpha,12alpha-Dihydroxy-5beta-cholan-24-oic acid; 3-dehydro-Deoxycholate; 3-dehydro-Lithocholate; 7-Dehydrochenodeoxycholic acid; 7oxo-3alpha-hydroxy-5beta-cholan-24-oic acid; 7-Dehydrocholic acid; 7-Oxodeoxycholic acid; 7oxo-3alpha,12alpha-Dihydroxy-5beta-cholan-24-oic acid; Cholic acid-24glucuronide, CA-24G; Cholic acid 3-sulfate; Chenodeoxycholic acid-24glucuronide, CDCA-24G; Chenodeoxycholic acid-3glucuronide, CDCA-3G; Coprostanol; Deoxycholic acid-24glucuronide, CDA-24G; Deoxycholic acid-3glucuronide, CDA-3G; Deoxycholic acid 3-sulfate; Glycocholic acid 3-sulfate; Glycochenodeoxycholic acid 3-sulfate; Glycodeoxycholic acid 3-sulfate; Glycoursodeoxycholic acid 3-sulfate; Hyocholic acid-24glucuronide, HCA-24G; Hyocholic acid-6glucuronide, HCA-6G; Hyodeoxycholic acid-24glucuronide, HDCA-24G; Hyodeoxycholic acid-6glucuronide, HDCA-6G; Hyocholic acid; gamma-Muricholate; Isochenodeoxycholic acid; 3beta,7alpha-Dihydroxy-5beta-cholanic acid; Isochenodeoxycholic acid; 3beta,7alpha,12alpha-Trihydroxy-5beta-cholanic acid; Lithocholic acid-24glucuronide, CDCA-24G; Lithocholic acid-3glucuronide, CDCA-3G; Lithocholic acid 3-sulfate; Taurocholic acid 3-sulfate; Taurochenodeoxycholic acid 3-sulfate; Taurodeoxycholic acid 3-sulfate; Taurohyocholic acid; N-(3alpha,6alpha,7alpha-Trihydroxy-5beta-cholan-24-oyl)taurine; Tauroursodeoxycholic acid 3-sulfate; Ursocholic acid; 3alpha,7beta,12alpha-Trihydroxy-5beta-cholan-24-oic acid; 3alpha,7beta,12alpha-Trihydroxy-5beta-cholanic acid; 7beta-Hydroxyisocholic acid; 7-Epicholic acid; Ursodeoxycholic acid 3-sulfate; 2-hydroxy-atorvastatin-acid / ortho-hydroxy-atorvastatin acid; 2-hydroxy-atorvastatin-lactone / ortho-hydroxy-atorvastatin lactone; 3'-alpha,5'beta-dihydroxy-pravastatin / 3'-alpha5'beta6'beta-trihydroxy pravastatin; 3'-S-hydroxy-pravastatin; 3'-S-hydroxy-pravastatin-tetranor; 3-alpha-iso-pravastatin; 4-hydroxy-atorvastatin-acid / para-hydroxy-atorvastatin acid; 4-hydroxy-atorvastatin-lactone / para-hydroxy-atorvastatin lactone; 3-keto-5,6,-dihydroxy-pravastatin; 5,6-epoxy-3-alpha-iso-pravastatin; 6-epipravastatin; 7-hydroxy-3-alpha-iso-pravastatin; acetaminophen/paracetamol; Acetaminophen glucuronide; acetaminophen-glutathione-conjugate; allopurinol; atorvastatin-acid; atorvastatin-lactone; cerivastatin; cerivastatin-M1; cerivastatin-M23; cerivastatin-M24; cyclosporine; desacyl dehydro-pravastatin; fluvastatin; ibuprofen-R; Losartan; lovastatin lactone form; Midazolam; acetaminophen-mercapturate-conjugate/N-acetyl-cysteine-acetaminophen; N-desmethyl-rosuvastatin; acid metabolite of nifedipine; pitavastatin; pravastatin; pravastatin glucuronide; rosuvastatin; rosuvastatin-5S-lactone; simvastatin lactone form; sulphate-conjugate-acetaminophen; Tacrolimus; triol metabolite of pravastatin; TAG-chylomicron pool; 1,2-diacylglycerol-chylomicron pool; fatty acid-chylomicron pool; 1-acylglycerol-chylomicron pool; 1-acylglycerol-VLDL pool; (10Z)-heptadecenoic acid; (11Z,14Z)-eicosadienoic acid; (11Z,14Z,17Z)-eicosatrienoic acid; (13Z)-eicosenoic acid; (13Z)-octadecenoic acid; (13Z,16Z)-docosadienoic acid; (7Z)-octadecenoic acid; (7Z)-tetradecenoic acid; 10,13,16,19-docosatetraenoic acid; 10,13,16-docosatriynoic acid; 12,15,18,21-tetracosatetraenoic acid; 13,16,19-docosatrienoic acid; 7-palmitoleic acid; 8,11-eicosadienoic acid; 9-eicosenoic acid; 9-heptadecylenic acid; cis-cetoleic acid; henicosanoic acid; mead acid; nonadecylic acid; physeteric acid; tricosanoic acid.

Boundary reactions, extracellular, leaves the system: tridecylic acid; ximenic acid; carbonate; maltoheptaose; maltohexaose; maltopentaose; maltotetraose; guanidine; fatty acid-LD-PE pool.

Boundary reactions, lysosome, leaves the system: cholesterol-ester pool.

Boundary reactions, lysosome, closed by default: L-asparagine; Protein-Linked Serine Or Threonine Residue (O-Glycosylation Site); L-serine; GD3.